S1SBMLmodel (Benjamin-Reyes-S/MitoCore-curation-workflow): Methionine and Serine degradation
Organism: Homo sapiens
3 reactions and 2 genes.

1. CYSTGL L-Cystathionine + H2O --> L-Cysteine + Ammonia + 2-Oxobutanoate (CYSTGL), EC 4.4.1.1
   H2O [cytosol] + L-Cystathionine [cytosol] + 6.66487 prot_pool pseudometabolite for unmeasured proteins [autoPACMEN] → Ammonia [cytosol] + 2-Oxobutanoate [cytosol] + L-Cysteine [cytosol]
   Genes: CTH
   KEGG R01001

2. CYSTS L-Serine + L-Homocysteine --> L-Cystathionine + H2O (CYSTS_TG_forward), EC 4.2.1.22
   Homocysteine [cytosol] + L-Serine [cytosol] + 1.00177 prot_pool pseudometabolite for unmeasured proteins [autoPACMEN] → H2O [cytosol] + L-Cystathionine [cytosol]
   Genes: CBS
   KEGG R01290

3. CYSTS L-Serine + L-Homocysteine --> L-Cystathionine + H2O (CYSTS_TG_reverse), EC 4.2.1.22
   H2O [cytosol] + L-Cystathionine [cytosol] + 1.14488 prot_pool pseudometabolite for unmeasured proteins [autoPACMEN] → Homocysteine [cytosol] + L-Serine [cytosol]
   Genes: CBS
   KEGG R01290

Genes: CTH, CBS